One subsystem of SRR9220676.asm1 (Gibbons-Lab/2021_microbiome_course_data), a genome-scale metabolic model of an organism or community that the file does not name: 3 reactions and 2 genes.
The model file names no subsystems; reactions are grouped by the subsystem or pathway that their identifiers have in BiGG, VMH, KEGG or MetaCyc, so a group may be only a fragment of its pathway.

reaction | equation | compartment | EC | gene rule | PMID
GDOCBIK | Adenosyl cobinamide + GTP ⇌ Adenosyl cobinamide phosphate + GDP + H+ | cytosol | - | k141_133_37 | -
SAMU3 | S-Adenosyl-L-methionine + 7 H+ + Uroporphyrinogen III → S-Adenosyl-L-homocysteine + Precorrin-1 | cytosol | - | k141_123_304 | -
ALMPC | S-Adenosyl-L-methionine + Precorrin-1 → S-Adenosyl-L-homocysteine + Dihydrosirohydrochlorin + 8 H+ | cytosol | - | k141_123_304 | -

Subsystem: Vitamin B12 and protoheme metabolism